A KEGG organism pathway
Organism: Rhodopseudomonas palustris TIE-1 (Prokaryotes > Bacteria > Alphaproteobacteria > Rhodopseudomonas)
Derived from the reference map by orthology, which does not show that the pathway is active here.

Genes:
  Rpal_0267: membrane bound O-acyl transferase MBOAT family protein [K19294]
  Rpal_2846: membrane bound O-acyl transferase MBOAT family protein [K19294]
  Rpal_3532: membrane bound O-acyl transferase MBOAT family protein [K19294]
  Rpal_1609: Serine O-acetyltransferase [K00640; EC 2.3.1.30]
  Rpal_3916: serine O-acetyltransferase [K00640; EC 2.3.1.30]
  Rpal_3779: Undecaprenyl-phosphate galactose phosphotransferase [K16566]
  Rpal_3771: acyltransferase 3 [K16568]

This pathway is Exopolysaccharide biosynthesis - Rhodopseudomonas palustris TIE-1.
KEGG pathway rpt00543
Class: Metabolism > Glycan biosynthesis and metabolism

Extracellular polysaccharides or exopolysaccharides (EPS) are diverse macromolecules synthesized by microorganisms and secreted into the surrounding environment. Major parts of biofilms for bacterial communities are formed by exopolysaccharides, such as colonic acid, alginate, Psl polysaccharide, poly-N-acetyl-glucosamine and vibrio polysaccharide. Other examples of EPSs include amylovoran and stewartan in plant-pathogenic bacteria, as well as industrially used xanthan.
